2-carboxy-1,4-naphthoquinol biosynthesis in Bacteroides ovatus
Subsystem of Generated by homology with MetaCyc database (JunGeng/Microbiota-D3), a genome-scale metabolic model of Bacteroides ovatus. It holds 4 reactions and 4 genes.

1. isochorismate synthase;vibriobactin-specific isochorismate synthase, EC 5.4.4.2
   chorismate <=> isochorismate  (system)
   Genes: Bovatus_RS24170 [WP_004302262.1]

2. 2-succinyl-6-hydroxy-2,4-cyclohexadiene-1-carboxylate synthase;2-succinyl-5-enolpyruvyl-6-hydroxy-3-cyclohexene-1-carboxylate synthase, EC 2.2.1.9
   2-oxoglutarate + isochorismate + H+ => CO2 + 2-succinyl-5-enolpyruvoyl-6-hydroxy-3-cyclohexene-1-carboxylate  (system)
   Genes: menD [WP_004302263.1]

3. 2-succinylbenzoate--CoA ligase;o-succinylbenzoatemdashCoA ligase;o-succinylbenzoate--CoA ligase;O-succinylbenzoate-CoA ligase, EC 6.2.1.26
   ATP + coenzyme A + 2-succinylbenzoate => AMP + 4-(2'-carboxyphenyl)-4-oxobutyryl-CoA + diphosphate  (system)
   Genes: Bovatus_RS06765 [WP_052587870.1]

4. 1,4-dihydroxy-2-naphthoyl-CoA synthase, EC 4.1.3.36
   4-(2'-carboxyphenyl)-4-oxobutyryl-CoA + H+ => 1,4-dihydroxy-2-naphthoyl-CoA + H2O  (system)
   Genes: menB [WP_004302264.1]

Genes: Bovatus_RS24170, menD, Bovatus_RS06765, menB